Cardiolipin Biosynthesis CL(i-12:0/i-24:0/i-17:0/18:2(9Z,11Z)) (SMP0054812, PW055720)

Organism: Homo sapiens
Category: Disease

Summary:
Cardiolipin (CL) is an important component of the inner mitochondrial membrane where it constitutes about 20% of the total lipid composition. It is essential for the optimal function of numerous enzymes that are involved in mitochondrial energy metabolism. (Wikipedia) Cardiolipin biosynthesis occurs mainly in the mitochondria, but there also exists an alternative synthesis route for CDP-diacylglycerol that takes place in the endoplasmic reticulum. This second route may supplement this pathway. All membrane-localized enzymes are coloured dark green in the image. First, dihydroxyacetone phosphate (or glycerone phosphate) from glycolysis is used by the cytosolic enzyme glycerol-3-phosphate dehydrogenase [NAD(+)] to synthesize sn-glycerol 3-phosphate. Second, the mitochondrial outer membrane enzyme glycerol-3-phosphate acyltransferase esterifies an acyl-group to the sn-1 position of sn-glycerol 3-phosphate to form 1-acyl-sn-glycerol 3-phosphate (lysophosphatidic acid or LPA). Third, the enzyme 1-acyl-sn-glycerol-3-phosphate acyltransferase converts LPA into phosphatidic acid (PA or 1,2-diacyl-sn-glycerol 3-phosphate) by esterifying an acyl-group to the sn-2 position of the glycerol backbone. PA is then transferred to the inner mitochondrial membrane to continue cardiolipin synthesis. Fourth, magnesium-dependent phosphatidate cytidylyltransferase catalyzes the conversion of PA into CDP-diacylglycerol. Fifth, CDP-diacylglycerol--glycerol-3-phosphate 3-phosphatidyltransferase synthesizes phosphatidylglycerophosphate (PGP). Sixth, phosphatidylglycerophosphatase and protein-tyrosine phosphatase dephosphorylates PGP to form phosphatidylglycerol (PG). Last, cardiolipin synthase catalyzes the synthesis of cardiolipin by transferring a phosphatidyl group from a second CDP-diacylglycerol to PG. It requires a divalent metal cation cofactor. Newly synthesized cardiolipins undergo remodeling, a process carried out by the enzyme tafazzin. A mutated tafazzin gene disrupts this post-synthetic remodeling and causes Barth syndrome (BTHS), an X-linked human disease (PMID: 16973164). BTHS patients seem to lack acyl specificity and consequently, many potential cardiolipin species can exist (PMID: 16226238).

Reactions:
1. NADH + Dihydroxyacetone phosphate + Hydrogen Ion => NAD + Glycerol 3-phosphate; catalysed by Glycerol-3-phosphate dehydrogenase [NAD(+)], cytoplasmic (GPD1)
2. Isododecanoyl-CoA + Glycerol 3-phosphate => Coenzyme A + LPA(i-12:0/0:0); catalysed by Glycerol-3-phosphate acyltransferase 1, mitochondrial (GPAM)
3. LPA(i-12:0/0:0) + Isotetracosanoyl-CoA => Coenzyme A + PA(i-12:0/i-24:0); catalysed by 1-acyl-sn-glycerol-3-phosphate acyltransferase epsilon (AGPAT5)
4. PA(i-12:0/i-24:0) + Cytidine triphosphate => CDP-DG(i-12:0/i-24:0) + Pyrophosphate; catalysed by Phosphatidate cytidylyltransferase 2 (CDS2); EC 2.7.7.41
5. CDP-DG(i-12:0/i-24:0) + Glycerol 3-phosphate => Cytidine monophosphate + PGP(i-12:0/i-24:0); catalysed by CDP-diacylglycerol--glycerol-3-phosphate 3-phosphatidyltransferase, mitochondrial (PGS1); EC 2.7.8.5
6. Water + PGP(i-12:0/i-24:0) => PG(i-12:0/i-24:0) + Phosphate; catalysed by Phosphatidylglycerophosphatase and protein-tyrosine phosphatase 1 (PTPMT1)
7. PG(i-12:0/i-24:0) + CDP-DG(i-17:0/18:2(9Z,11Z)) => Cytidine monophosphate + CL(i-12:0/i-24:0/i-17:0/18:2(9Z,11Z)); catalysed by Cardiolipin synthase (CRLS1)

Linked pathways:
Glycolysis via Dihydroxyacetone phosphate

Proteins:
Phosphatidate cytidylyltransferase 2 (CDS2, O95674); Cardiolipin synthase (CRLS1, Q9UJA2); CDP-diacylglycerol--glycerol-3-phosphate 3-phosphatidyltransferase, mitochondrial (PGS1, Q32NB8); Glycerol-3-phosphate acyltransferase 1, mitochondrial (GPAM, Q9HCL2); Glycerol-3-phosphate dehydrogenase [NAD(+)], cytoplasmic (GPD1, P21695); Phosphatidylglycerophosphatase and protein-tyrosine phosphatase 1 (PTPMT1, Q8WUK0); 1-acyl-sn-glycerol-3-phosphate acyltransferase epsilon (AGPAT5, Q9NUQ2)

Metabolites:
CDP-DG(i-12:0/i-24:0); CDP-DG(i-17:0/18:2(9Z,11Z)); CL(i-12:0/i-24:0/i-17:0/18:2(9Z,11Z)); Coenzyme A; Cytidine monophosphate; Cytidine triphosphate; Dihydroxyacetone phosphate; Glycerol 3-phosphate; Hydrogen Ion; Isododecanoyl-CoA; Isotetracosanoyl-CoA; LPA(i-12:0/0:0); NAD; NADH; PA(i-12:0/i-24:0); PG(i-12:0/i-24:0); PGP(i-12:0/i-24:0); Phosphate; Pyrophosphate; Water

References:
PMID 16678169, PMID 21173190, PMID 22409430, PMID 18238778, PMID 16460752, PMID 24549054, PMID 7772607, PMID 14702039, PMID 17974005